Galactose metabolism in Streptococcus pneumoniae 2080913
Subsystem of AGORA2 Streptococcus pneumoniae 2080913, a genome-scale metabolic model of Streptococcus pneumoniae 2080913, version 2.01. It holds 10 reactions and 14 genes.

reaction | equation | compartment | EC | gene rule | PMID
6-phospho-beta-galactosidase | H2O + Lactose 6-phosphate <-> 6-Phospho-D-galactose + D-glucose | cytosol | 3.2.1.85 | - | -
6-phospho-beta-galactosidase | H2O + Lactose 6-phosphate <-> 6-Phospho-D-galactose + beta D-glucose | cytosol | 3.2.1.85 | AMCSP17_RS08680 or AMCSP17_RS05420 | -
galactose-6-phosphate isomerase | 6-Phospho-D-galactose <-> D-Tagatose 6-phosphate | cytosol | 5.3.1.26 | AMCSP17_RS08715 or AMCSP17_RS08710 | -
b-galactosidase | H2O + Lactose -> D-Galactose + D-glucose | cytosol | 3.2.1.23 | AMCSP17_RS03525 or AMCSP17_RS06240 | -
Galactokinase | ATP + D-Galactose -> ADP + D-galactopyranose 1-phosphate + H+ | cytosol | 2.7.1.6 | AMCSP17_RS11480 | -
Galactose-1-Phosphate Uridylyltransferase | D-galactopyranose 1-phosphate + H+ + UTP <-> Diphosphate + UDP-D-galactose(2-) | cytosol | 2.7.7.10, 2.7.7.64 | AMCSP17_RS11475 or AMCSP17_RS11375 | -
UDPglucose 4-Epimerase | UDPglucose <-> UDP-D-galactose(2-) | cytosol | 5.1.3.2 | AMCSP17_RS11545 or AMCSP17_RS11370 or AMCSP17_RS10410 | -
UDPglucose-Hexose-1-Phosphate Uridylyltransferase | D-galactopyranose 1-phosphate + UDPglucose <-> D-Glucose 1-phosphate + UDP-D-galactose(2-) | cytosol | 2.7.7.12 | - | -
UTP-Glucose-1-Phosphate Uridylyltransferase | D-Glucose 1-phosphate + H+ + UTP <-> Diphosphate + UDPglucose | cytosol | 2.7.7.9 | AMCSP17_RS12870 | -
Tagatose-bisphosphate aldolase | D-Tagatose 1,6-biphosphate <-> Dihydroxyacetone phosphate + Glyceraldehyde 3-phosphate | cytosol | 4.1.2.40 | AMCSP17_RS08700 | -

Genes: AMCSP17_RS08680, AMCSP17_RS05420, AMCSP17_RS08715, AMCSP17_RS08710, AMCSP17_RS11480, AMCSP17_RS11475, AMCSP17_RS11375, AMCSP17_RS12870, AMCSP17_RS03525, AMCSP17_RS06240, AMCSP17_RS08700, AMCSP17_RS11545, AMCSP17_RS11370, AMCSP17_RS10410